Primary bile acid biosynthesis in Legionella lansingensis
Subsystem of 45067.5 (emmamglass/PATHGENN), a genome-scale metabolic model of Legionella lansingensis. It holds 4 reactions and 1 gene.
The model file names no subsystems; reactions are grouped by the subsystem or pathway that their identifiers have in BiGG, VMH, KEGG or MetaCyc, so a group may be only a fragment of its pathway.
Identifiers like prs:B9H02_11275 are KEGG genes, often of other species, which seem to stand in for this genome's matching genes.

1. Glycochenodeoxycholate amidohydrolase, EC 3.5.1.24
   Glycochenodeoxycholate + H2O <-> Chenodiol + Glycine  (cytosol)
   Genes: prs:B9H02_11275

2. Glycocholate amidohydrolase, EC 3.5.1.24
   Glycocholate + H2O <-> Cholate + Glycine  (cytosol)
   Genes: prs:B9H02_11275

3. Taurocholate amidohydrolase, EC 3.5.1.24
   Taurocholate + H2O <-> Taurine + Cholate  (cytosol)
   Genes: prs:B9H02_11275

4. chenodeoxycholoyltaurine amidohydrolase, EC 3.5.1.24, 3.5.1.74
   Taurochenodeoxycholate + H2O <-> Taurine + Chenodiol  (cytosol)
   Genes: prs:B9H02_11275